Exchange and demand reactions in an organism or community that the file does not name
Subsystem of 2014_09_30_model_FIRST_GENERAL (marichards/methanococcus), a genome-scale metabolic model of an organism or community that the file does not name. It holds 48 reactions.

Boundary reactions, extracellular space, both ways: Mg; Phosphate; H; K; Na; Fe2; Cl-; Sulfate; Co2; Thiamin; H2O; CO2; Nicotinamide_ribonucleotide; Folate; Ca2; octadecenoate; NH3.

Boundary reactions, extracellular space, leaves the system: Nitrate; L-Proline; Taurine; BET; HYXN; Formate; Cytosine; Uracil; Urea; fe3; Zn2; ddca; Cu2; Spermine; Mn2; Dephospho-CoA; Menaquinone_7; Cobinamide; Octadecanoate (n-C18:0); Oxidized_glutathione; Myristic_acid; Acetate; L-Alanine; D-Alanine.

Boundary reactions, extracellular space, closed by default: L-Glutamine; O2.

Boundary reactions, cytosol, leaves the system: glycogenn-1; Biomass; EX_Methane; N2.

Boundary reactions, cytosol, enters the system: H2.